One subsystem of EMBL GEMs endosymbiont of unidentified scaly snail isolate Monju, a genome-scale metabolic model of endosymbiont of unidentified scaly snail isolate Monju: 10 reactions and 1 gene.
The model file names no subsystems; reactions are grouped by the subsystem or pathway that their identifiers have in BiGG, VMH, KEGG or MetaCyc, so a group may be only a fragment of its pathway.

reaction | equation | compartment | EC | gene rule | PMID
3 Hydroxyacyl ACPCoA Transacylase | (R)-3-Hydroxydecanoyl-[acyl-carrier protein] + CoA <-> Acyl carrier protein + (R)-Hydroxydecanoyl-CoA | cytosol | - | - | -
3 Hydroxyacyl ACPCoA Transacylase | (R)-3-Hydroxydodecanoyl-[acyl-carrier protein] + CoA <-> Acyl carrier protein + (R)-3-Hydroxydodecanoyl-CoA | cytosol | - | - | -
3 Hydroxyacyl ACPCoA Transacylase | (R)-3-Hydroxytetradecanoyl-[acyl-carrier protein] + CoA <-> Acyl carrier protein + (R)-3-hydroxytetradecanoyl-coa | cytosol | - | - | -
3 Hydroxyacyl ACPCoA Transacylase | (R)-3-Hydroxyhexanoyl-[acyl-carrier protein] + CoA <-> Acyl carrier protein + (R)-Hydroxyhexanoyl-CoA | cytosol | - | - | -
3 Hydroxyacyl ACPCoA Transacylase | (R)-3-Hydroxyoctanoyl-[acyl-carrier protein] + CoA <-> Acyl carrier protein + (R)-Hydroxyoctanoyl-CoA | cytosol | - | - | -
3R  3 Hydroxyacyl CoANADP oxidoreductase | 3-Oxooctanoyl-CoA + H+ + NADPH <-> NADP+ + (R)-Hydroxyoctanoyl-CoA | cytosol | 1.1.1.36 | WP_043107820.1 | -
3R  3 Hydroxyacyl CoANADP oxidoreductase | 3-Oxohexanoyl-CoA + H+ + NADPH <-> NADP+ + (R)-Hydroxyhexanoyl-CoA | cytosol | 1.1.1.36 | WP_043107820.1 | -
3R  3 Hydroxyacyl CoANADP oxidoreductase | 3-Oxotetradecanoyl-CoA + H+ + NADPH <-> NADP+ + (R)-3-hydroxytetradecanoyl-coa | cytosol | 1.1.1.36 | WP_043107820.1 | -
R  Hydroxyacyl CoANADP oxidoreductase | 3-Oxododecanoyl-CoA + H+ + NADPH <-> NADP+ + (R)-3-Hydroxydodecanoyl-CoA | cytosol | - | WP_043107820.1 | -
3R  3 Hydroxyacyl CoANADP oxidoreductase | 3-Oxodecanoyl-CoA + H+ + NADPH <-> NADP+ + (R)-Hydroxydecanoyl-CoA | cytosol | 1.1.1.36 | WP_043107820.1 | -

Subsystem: PHAs Metabolism